Formaldehyde assimilation: Ribulose monophosphate pathway in Xylella fastidiosa 9a5c
Subsystem of Xylella fastidiosa 9a5c SEED model (ModelSEED/ProjectNotebooks), a genome-scale metabolic model of Xylella fastidiosa 9a5c. It holds 7 reactions and 6 genes.

1. 6-Phospho-D-gluconate hydro-lyase, EC 4.2.1.12
   6-Phospho-D-gluconate -> H2O + 2-Keto-3-deoxy-6-phosphogluconate  (cytosol)
   Genes: peg.1059

2. 2-dehydro-3-deoxy-D-gluconate-6-phosphate, EC 4.1.2.14
   2-Keto-3-deoxy-6-phosphogluconate <-> Pyruvate + Glyceraldehyde3-phosphate  (cytosol)
   Genes: peg.1058

3. D-Fructose-1,6-bisphosphate D-glyceraldehyde-3-phosphate-lyase, EC 4.1.2.13
   D-fructose-1,6-bisphosphate <-> Glycerone-phosphate + Glyceraldehyde3-phosphate  (cytosol)
   Genes: peg.823

4. beta-D-Glucose 6-phosphate ketol-isomerase, EC 5.3.1.9
   beta-D-Glucose 6-phosphate <-> D-fructose-6-phosphate  (cytosol)
   Genes: peg.232

5. D-Glucose-6-phosphate ketol-isomerase, EC 5.3.1.9
   D-glucose-6-phosphate <-> D-fructose-6-phosphate  (cytosol)
   Genes: peg.232

6. L-Glutamine:D-fructose-6-phosphate aminotransferase (hexose, EC 2.6.1.16
   L-Glutamine + D-fructose-6-phosphate <-> L-Glutamate + D-Glucosamine phosphate  (cytosol)
   Genes: peg.141

7. D-Glucose-6-phosphate:NADP+ 1-oxoreductase, EC 1.1.1.49
   NADP + D-glucose-6-phosphate <-> NADPH + H+ + 6-phospho-D-glucono-1-5-lactone  (cytosol)
   Genes: peg.1062

Genes: peg.1059, peg.232, peg.1062, peg.823, peg.1058, peg.141